# Cardiolipin Biosynthesis CL(i-14:0/15:0/i-18:0/21:0) (SMP0681301)

Organism: Rattus norvegicus
Category: Metabolite Pathway / Metabolic
Propagated by homology from SMP0233216

## Summary
Cardiolipin (CL) is an important component of the inner mitochondrial membrane where it constitutes about 20% of the total lipid composition. It is essential for the optimal function of numerous enzymes that are involved in mitochondrial energy metabolism (Wikipedia). Cardiolipin biosynthesis occurs mainly in the mitochondria, but there also exists an alternative synthesis route for CDP-diacylglycerol that takes place in the endoplasmic reticulum. This second route may supplement this pathway. All membrane-localized enzymes are coloured dark green in the image. First, dihydroxyacetone phosphate (or glycerone phosphate) from glycolysis is used by the cytosolic enzyme glycerol-3-phosphate dehydrogenase [NAD(+)] to synthesize sn-glycerol 3-phosphate. Second, the mitochondrial outer membrane enzyme glycerol-3-phosphate acyltransferase esterifies an acyl-group to the sn-1 position of sn-glycerol 3-phosphate to form 1-acyl-sn-glycerol 3-phosphate (lysophosphatidic acid or LPA). Third, the enzyme 1-acyl-sn-glycerol-3-phosphate acyltransferase converts LPA into phosphatidic acid (PA or 1,2-diacyl-sn-glycerol 3-phosphate) by esterifying an acyl-group to the sn-2 position of the glycerol backbone. PA is then transferred to the inner mitochondrial membrane to continue cardiolipin synthesis. Fourth, magnesium-dependent phosphatidate cytidylyltransferase catalyzes the conversion of PA into CDP-diacylglycerol. Fifth, CDP-diacylglycerol--glycerol-3-phosphate 3-phosphatidyltransferase synthesizes phosphatidylglycerophosphate (PGP). Sixth, phosphatidylglycerophosphatase and protein-tyrosine phosphatase dephosphorylates PGP to form phosphatidylglycerol (PG). Last, cardiolipin synthase catalyzes the synthesis of cardiolipin by transferring a phosphatidyl group from a second CDP-diacylglycerol to PG. It requires a divalent metal cation cofactor.

## References
PMID 15057822, PMID 22673903, PMID 15489334, PMID 15632090